33029.14 (emmamglass/ProbioticsAndWomensHealth): Pyruvate metabolism
Organism: Anaerococcus hydrogenalis
7 reactions and 12 genes.
The model file names no subsystems; reactions are grouped by the subsystem or pathway that their identifiers have in BiGG, VMH, KEGG or MetaCyc, so a group may be only a fragment of its pathway.
Identifiers like clo:HMPREF0868_0752 are KEGG genes, often of other species, which seem to stand in for this genome's matching genes.

reaction | equation | compartment | EC | gene rule | PMID
rxn37872_c: 'malic' enzyme | L-Malate + NAD ⇌ NADH + CO2 + Pyruvate | cytosol | 1.1.1.38, 1.1.1.39 | clo:HMPREF0868_0752 | -
rxn34258_c: Pyruvate Formate Lyase | CoA + Pyruvate ⇌ Acetyl-CoA + Formate | cytosol | 2.3.1.54 | pca:Pcar_1397 or cdy:F3K33_20780 | -
rxn20655_c: Ppdk | ATP + Phosphate + Pyruvate → PPi + AMP + Phosphoenolpyruvate + 2 H+ | cytosol | 2.7.9.1 | apr:Apre_1243 | -
rxn01667_c: NTP:pyruvate O2-phosphotransferase | NTP + Pyruvate ⇌ NDP + Phosphoenolpyruvate + H+ | cytosol | 2.7.1.40 | apr:Apre_0677 | -
rxn38132_c: (R)-S-Lactoylglutathione methylglyoxal-lyase (isomerizing) | (R)-S-Lactoylglutathione ⇌ GSH + 2-Oxopropanal | cytosol | 4.4.1.5 | fma:FMG_1161 or pcc:PCC21_012630 | -
rxn33079_c: Glyoxalase Ii | H2O + (R)-S-Lactoylglutathione ⇌ D-Lactate + GSH + H+ | cytosol | 3.1.2.6 | phar:NCTC13077_01375 or cmd:B841_07350 or apr:Apre_0912 or cst:CLOST_1303 | -
rxn34196_c: Acylphosphatase | H2O + Acetylphosphate → Phosphate + Acetate + H+ | cytosol | 3.6.1.7 | apr:Apre_0986 | -

Genes: clo:HMPREF0868_0752, fma:FMG_1161, pcc:PCC21_012630, phar:NCTC13077_01375, cmd:B841_07350, apr:Apre_0912, cst:CLOST_1303, pca:Pcar_1397, cdy:F3K33_20780, apr:Apre_0986, apr:Apre_1243, apr:Apre_0677